Membrane Lipid Metabolism in an organism or community that the file does not name
Subsystem of SRR9220588.asm1 (Gibbons-Lab/2021_microbiome_course_data), a genome-scale metabolic model of an organism or community that the file does not name. It holds 57 reactions and 23 genes.
The model file names no subsystems; reactions are grouped by the subsystem or pathway that their identifiers have in BiGG, VMH, KEGG or MetaCyc, so a group may be only a fragment of its pathway.

1. Acyl-CoA dehydrogenase (octadecanoyl-CoA) (ACOAD8f)
   FAD + Stearoyl-CoA (n-C18:0CoA) <=> FADH2 + Trans-Octadec-2-enoyl-CoA  (cytosol)
   Genes: k141_227_80 or k141_273_72
   Rhea 40843, 40844; MetaNetX MNXR95317

2. 3-cis-2-trans-enoyl-CoA isomerase (CTECOAI8), EC 5.3.3.8
   Octadecenoyl-CoA (n-C18:1CoA) <=> Trans-Octadec-2-enoyl-CoA  (cytosol)
   Genes: k141_22_6 or k141_273_75 or k141_77_10 or k141_78_91
   MetaNetX MNXR96942

3. 3-hydroxyacyl-CoA dehydratase (3-hydroxyoctadecanoyl-CoA) (ECOAH8), EC 4.2.1.134, 4.2.1.17
   (S)-3-Hydroxyoctadecanoyl-CoA <=> H2O + Trans-Octadec-2-enoyl-CoA  (cytosol)
   Genes: k141_22_6 or k141_273_75 or k141_77_10 or k141_77_89 or k141_78_91
   MetaNetX MNXR97893

4. 3-cis-2-trans-enoyl-CoA isomerase (CTECOAI6), EC 5.3.3.8
   Tetradecenoyl-CoA (n-C14:1CoA) <=> Trans-Tetradec-2-enoyl-CoA  (cytosol)
   Genes: k141_22_6 or k141_273_75 or k141_77_10 or k141_78_91
   MetaNetX MNXR96940

5. Acyl-CoA dehydrogenase (tetradecanoyl-CoA) (ACOAD6f), EC 1.3.3.6, 1.3.8.7, 1.3.8.8, 1.3.8.9, 1.3.99.-, 1.3.99.3
   FAD + Tetradecanoyl-CoA (n-C14:0CoA) <=> FADH2 + Trans-Tetradec-2-enoyl-CoA  (cytosol)
   Genes: k141_227_80 or k141_273_72
   Rhea 28358, 28359; KEGG R03990; MetaNetX MNXR95300

6. 3-hydroxyacyl-CoA dehydratase (3-hydroxytetradecanoyl-CoA) (ECOAH6), EC 4.2.1.17, 4.2.1.74
   (S)-3-Hydroxytetradecanoyl-CoA <=> H2O + Trans-Tetradec-2-enoyl-CoA  (cytosol)
   Genes: k141_22_6 or k141_273_75 or k141_64_5 or k141_77_10 or k141_77_89 or k141_78_91
   Rhea 31171, 31172; KEGG R04740; MetaNetX MNXR97891

7. 3-cis-2-trans-enoyl-CoA isomerase (CTECOAI7), EC 5.3.3.8
   Hexadecenoyl-CoA (n-C16:1CoA) <=> Trans-Hexadec-2-enoyl-CoA  (cytosol)
   Genes: k141_22_6 or k141_273_75 or k141_77_10 or k141_78_91
   MetaNetX MNXR96941

8. Acyl-CoA dehydrogenase (hexadecanoyl-CoA) (ACOAD7f), EC 1.3.3.6, 1.3.8.7, 1.3.8.8, 1.3.8.9, 1.3.99.-, 1.3.99.3
   FAD + Palmitoyl-CoA (n-C16:0CoA) <=> FADH2 + Trans-Hexadec-2-enoyl-CoA  (cytosol)
   Genes: k141_227_80 or k141_273_72
   Rhea 30747, 30748; KEGG R01279; MetaNetX MNXR95301

9. 3-hydroxyacyl-CoA dehydratase (3-hydroxyhexadecanoyl-CoA) (ECOAH7), EC 4.2.1.17, 4.2.1.74
   (S)-3-Hydroxyhexadecanoyl-CoA <=> H2O + Trans-Hexadec-2-enoyl-CoA  (cytosol)
   Genes: k141_22_6 or k141_273_75 or k141_64_5 or k141_77_10 or k141_77_89 or k141_78_91
   Rhea 31163, 31164; KEGG R04738; MetaNetX MNXR97892

10. 3-ketoacyl-CoA thiolase (ACACT10)
   3-Oxododecanoyl-CoA + CoA => Acetyl-CoA + Decanoyl-CoA (n-C10:0CoA)  (cytosol)
   Genes: k141_128_34 or k141_77_90 or k141_78_90

11. Acetyl-CoA C-acetyltransferase (ACACT1r), EC 2.3.1.9
   2 Acetyl-CoA <=> Acetoacetyl-CoA + CoA  (cytosol)
   Genes: k141_128_34 or k141_262_29 or k141_77_90 or k141_78_90
   Rhea 21036, 21037; KEGG R00238; MetaNetX MNXR95194

12. 3-hydroxyacyl-CoA dehydrogenase (acetoacetyl-CoA) (HACD1), EC 1.1.1.35
   Acetoacetyl-CoA + H+ + NADH <=> (S)-3-Hydroxybutanoyl-CoA + NAD+  (cytosol)
   Genes: k141_77_89 or k141_78_91 or k141_87_1
   Rhea 30799, 30800; KEGG R01975; MetaNetX MNXR100541

13. 3-hydroxyacyl-CoA dehydratase (3-hydroxybutanoyl-CoA) (ECOAH1), EC 4.2.1.150, 4.2.1.17, 4.2.1.55
   (S)-3-Hydroxybutanoyl-CoA <=> Crotonoyl-CoA + H2O  (cytosol)
   Genes: k141_22_6 or k141_273_75 or k141_77_10 or k141_77_89 or k141_78_91
   Rhea 26558, 26559; KEGG R03026; MetaNetX MNXR97883

14. Acyl-CoA dehydrogenase (butanoyl-CoA) (ACOAD1fr)
   Crotonoyl-CoA + FADH2 => Butanoyl-CoA + FAD  (cytosol)
   Genes: k141_208_1 or k141_52_3

15. Acetyl-CoA C-acyltransferase (butanoyl-CoA) (r) (ACACT2r), EC 2.3.1.16, 2.3.1.9
   Acetyl-CoA + Butanoyl-CoA <=> 3-Oxohexanoyl-CoA + CoA  (cytosol)
   Genes: k141_128_34 or k141_262_29 or k141_77_90 or k141_78_90
   Rhea 31111, 31112; KEGG R01177; MetaNetX MNXR95196

16. 3-ketoacyl-CoA thiolase (ACACT11)
   3-Oxohexanoyl-CoA + CoA => Acetyl-CoA + Butanoyl-CoA  (cytosol)
   Genes: k141_128_34 or k141_77_90 or k141_78_90

17. Acetyl-CoA C-acyltransferase (hexanoyl-CoA) (r) (ACACT3r), EC 2.3.1.9
   Acetyl-CoA + Hexanoyl-CoA (n-C6:0CoA) <=> 3-Oxooctanoyl-CoA + CoA  (cytosol)
   Genes: k141_128_34 or k141_262_29 or k141_77_90 or k141_78_90
   MetaNetX MNXR95197

18. 3-ketoacyl-CoA thiolase (ACACT8)
   3-Oxooctanoyl-CoA + CoA => Acetyl-CoA + Hexanoyl-CoA (n-C6:0CoA)  (cytosol)
   Genes: k141_128_34 or k141_77_90 or k141_78_90

19. Acetyl-CoA C-acyltransferase (octanoyl-CoA) (r) (ACACT4r), EC 2.3.1.16, 2.3.1.9
   Acetyl-CoA + Octanoyl-CoA (n-C8:0CoA) <=> 3-Oxodecanoyl-CoA + CoA  (cytosol)
   Genes: k141_128_34 or k141_262_29 or k141_77_90 or k141_78_90
   Rhea 31087, 31088; KEGG R03778; MetaNetX MNXR95198

20. 3-ketoacyl-CoA thiolase (ACACT13)
   3-Oxodecanoyl-CoA + CoA => Acetyl-CoA + Octanoyl-CoA (n-C8:0CoA)  (cytosol)
   Genes: k141_128_34 or k141_77_90 or k141_78_90

21. Acetyl-CoA C-acyltransferase (decanoyl-CoA) (r) (ACACT5r), EC 2.3.1.9
   Acetyl-CoA + Decanoyl-CoA (n-C10:0CoA) <=> 3-Oxododecanoyl-CoA + CoA  (cytosol)
   Genes: k141_128_34 or k141_262_29 or k141_77_90 or k141_78_90
   MetaNetX MNXR95199

22. 3-hydroxyacyl-CoA dehydrogenase (3-oxododecanoyl-CoA) (HACD5), EC 1.1.1.211, 1.1.1.35
   3-Oxododecanoyl-CoA + H+ + NADH <=> (S)-3-Hydroxydodecanoyl-CoA + NAD+  (cytosol)
   Genes: k141_77_89 or k141_78_91
   Rhea 31179, 31180; KEGG R04741; MetaNetX MNXR100546

23. 3-hydroxyacyl-CoA dehydratase (3-hydroxydodecanoyl-CoA) (ECOAH5), EC 4.2.1.17, 4.2.1.74
   (S)-3-Hydroxydodecanoyl-CoA <=> Trans-Dodec-2-enoyl-CoA + H2O  (cytosol)
   Genes: k141_22_6 or k141_273_75 or k141_77_10 or k141_77_89 or k141_78_91
   Rhea 31075, 31076; KEGG R04170; MetaNetX MNXR97890

24. Acyl-CoA dehydrogenase (dodecanoyl-CoA) (ACOAD5f), EC 1.3.3.6, 1.3.8.7, 1.3.8.8, 1.3.99.-, 1.3.99.3
   Dodecanoyl-CoA (n-C12:0CoA) + FAD <=> Trans-Dodec-2-enoyl-CoA + FADH2  (cytosol)
   Genes: k141_227_80 or k141_273_72
   Rhea 31039, 31040; KEGG R03857; MetaNetX MNXR95299

25. 3-hydroxyacyl-CoA dehydrogenase (3-oxododecanoyl-CoA) (HACD5i), EC 1.1.1.211, 1.1.1.35
   (S)-3-Hydroxydodecanoyl-CoA + NAD+ => 3-Oxododecanoyl-CoA + H+ + NADH  (cytosol)
   Genes: k141_77_89 or k141_78_91
   Rhea 31179, 31180; KEGG R04741; MetaNetX MNXR100546

26. Acetyl-CoA C-acyltransferase (dodecanoyl-CoA) (r) (ACACT6r), EC 2.3.1.16, 2.3.1.9
   Acetyl-CoA + Dodecanoyl-CoA (n-C12:0CoA) <=> 3-Oxotetradecanoyl-CoA + CoA  (cytosol)
   Genes: k141_128_34 or k141_262_29 or k141_77_90 or k141_78_90
   Rhea 31091, 31092; KEGG R03858; MetaNetX MNXR95201

27. 3-ketoacyl-CoA thiolase (ACACT9)
   3-Oxotetradecanoyl-CoA + CoA => Acetyl-CoA + Dodecanoyl-CoA (n-C12:0CoA)  (cytosol)
   Genes: k141_128_34 or k141_77_90 or k141_78_90

28. Acetyl-CoA C-acyltransferase (tetradecanoyl-CoA) (r) (ACACT7r), EC 2.3.1.155, 2.3.1.16, 2.3.1.9
   Acetyl-CoA + Tetradecanoyl-CoA (n-C14:0CoA) <=> 3-Oxohexadecanoyl-CoA + CoA  (cytosol)
   Genes: k141_128_34 or k141_262_29 or k141_77_90 or k141_78_90
   Rhea 18161, 18162; KEGG R03991; MetaNetX MNXR95203

29. 3-ketoacyl-CoA thiolase (ACACT12)
   3-Oxohexadecanoyl-CoA + CoA => Acetyl-CoA + Tetradecanoyl-CoA (n-C14:0CoA)  (cytosol)
   Genes: k141_128_34 or k141_77_90 or k141_78_90

30. Acetyl-CoA acyltransferase (hexadecanoyl-CoA), (r) (ACACT8r)
   3-Oxooctadecanoyl-CoA + CoA <=> Acetyl-CoA + Palmitoyl-CoA (n-C16:0CoA)  (cytosol)
   Genes: k141_128_34 or k141_262_29 or k141_77_90 or k141_78_90
   Rhea 35279, 35280; MetaNetX MNXR95204

31. Acetyl-CoA carboxylase (ACCOAC), EC 6.4.1.2
   Acetyl-CoA + ATP + Bicarbonate => ADP + H+ + Malonyl CoA + Phosphate  (cytosol)
   Genes: k141_145_19 or k141_145_20 or k141_31_51 or k141_77_63 or (k141_145_19 and k141_145_20) or (k141_145_19 and k141_31_51) or (k141_145_19 and k141_77_63) or (k141_145_19 and k141_145_20 and k141_31_51 and k141_77_63)
   Rhea 11308, 11309; KEGG R00742; MetaNetX MNXR95219

32. Malonyl-CoA-ACP transacylase (MCOATA), EC 2.3.1.-, 2.3.1.0, 2.3.1.39, 2.3.1.85, 2.3.1.86
   Acyl carrier protein + Malonyl CoA <=> CoA + Malonyl-[acyl-carrier protein]  (cytosol)
   Genes: k141_15_22 or k141_197_52 or (k141_197_50 and k141_197_52)
   KEGG R01626; MetaNetX MNXR101421

33. Acetyl-CoA:oxalate CoA-transferase (ACOXT)
   Acetyl-CoA + Oxalate <=> Acetate + Oxalyl-CoA  (cytosol)
   Genes: k141_148_5

34. Acetyl-CoA C-acyltransferase (3-oxovaleryl-CoA) (VCACT)
   Acetyl-CoA + Propanoyl-CoA <=> 3-Ocopentanoyl-CoA + CoA  (cytosol)
   Genes: k141_128_34 or k141_262_29 or k141_78_90
   MetaNetX MNXR105195

35. 3-hydroxyacyl-CoA dehydrogenase (3-hydroxyacyl-CoA dehydrogenase (3-oxovaleryl-CoA)) (HVCD)
   3-Ocopentanoyl-CoA + H+ + NADH <=> 3-Hydroxypentoyl-CoA + NAD+  (cytosol)
   Genes: k141_78_91
   MetaNetX MNXR100745

36. 3-hydroxyacyl-CoA dehydratase (3-hydroxypentanoyl-CoA) (VECOAH)
   3-Hydroxypentoyl-CoA <=> H2O + Pent-2-enoyl-CoA  (cytosol)
   Genes: k141_22_6 or k141_273_75 or k141_77_10 or k141_78_91
   MetaNetX MNXR105198

37. 3-hydroxyacyl-CoA dehydrogenase (3-oxohexadecanoyl-CoA) (HACD7), EC 1.1.1.211, 1.1.1.35
   3-Oxohexadecanoyl-CoA + H+ + NADH <=> (S)-3-Hydroxyhexadecanoyl-CoA + NAD+  (cytosol)
   Genes: k141_77_89 or k141_78_91
   Rhea 31159, 31160; KEGG R04737; MetaNetX MNXR100548

38. 3-hydroxyacyl-CoA dehydrogenase (3-oxohexadecanoyl-CoA) (HACD7i), EC 1.1.1.211, 1.1.1.35
   (S)-3-Hydroxyhexadecanoyl-CoA + NAD+ => 3-Oxohexadecanoyl-CoA + H+ + NADH  (cytosol)
   Genes: k141_77_89 or k141_78_91
   Rhea 31159, 31160; KEGG R04737; MetaNetX MNXR100548

39. 3-hydroxyacyl-CoA dehydrogenase (3-oxotetradecanoyl-CoA) (HACD6), EC 1.1.1.211, 1.1.1.35
   3-Oxotetradecanoyl-CoA + H+ + NADH <=> (S)-3-Hydroxytetradecanoyl-CoA + NAD+  (cytosol)
   Genes: k141_77_89 or k141_78_91
   Rhea 31167, 31168; KEGG R04739; MetaNetX MNXR100547

40. 3-hydroxyacyl-CoA dehydrogenase (3-oxotetradecanoyl-CoA) (HACD6i), EC 1.1.1.211, 1.1.1.35
   (S)-3-Hydroxytetradecanoyl-CoA + NAD+ => 3-Oxotetradecanoyl-CoA + H+ + NADH  (cytosol)
   Genes: k141_77_89 or k141_78_91
   Rhea 31167, 31168; KEGG R04739; MetaNetX MNXR100547

41. Acyl-CoA dehydrogenase (octanoyl-CoA) (ACOAD3f), EC 1.3.3.6, 1.3.8.7, 1.3.8.8, 1.3.99.-, 1.3.99.3
   FAD + Octanoyl-CoA (n-C8:0CoA) <=> FADH2 + Trans-Oct-2-enoyl-CoA  (cytosol)
   Genes: k141_227_80 or k141_273_72
   Rhea 30943, 30944; KEGG R03777; MetaNetX MNXR95304

42. 3-hydroxyacyl-CoA dehydratase (3-hydroxyoctanoyl-CoA) (ECOAH3), EC 4.2.1.17, 4.2.1.74
   (S)-3-Hydroxyoctanoyl-CoA <=> H2O + Trans-Oct-2-enoyl-CoA  (cytosol)
   Genes: k141_22_6 or k141_273_75 or k141_64_5 or k141_77_10 or k141_77_89 or k141_78_91
   Rhea 31199, 31200; KEGG R04746; MetaNetX MNXR97888

43. 3-hydroxyacyl-CoA dehydrogenase (3-oxodecanoyl-CoA) (HACD4), EC 1.1.1.211, 1.1.1.35
   3-Oxodecanoyl-CoA + H+ + NADH <=> (S)-3-Hydroxydecanoyl-CoA + NAD+  (cytosol)
   Genes: k141_77_89 or k141_78_91
   Rhea 31187, 31188; KEGG R04743; MetaNetX MNXR100545

44. 3-hydroxyacyl-CoA dehydratase (3-hydroxydecanoyl-CoA) (ECOAH4), EC 4.2.1.17, 4.2.1.74
   (S)-3-Hydroxydecanoyl-CoA <=> Trans-Dec-2-enoyl-CoA + H2O  (cytosol)
   Genes: k141_22_6 or k141_273_75 or k141_64_5 or k141_77_10 or k141_77_89 or k141_78_91
   Rhea 31191, 31192; KEGG R04744; MetaNetX MNXR97889

45. Acyl-CoA dehydrogenase (decanoyl-CoA) (ACOAD4f), EC 1.3.99.3
   Decanoyl-CoA (n-C10:0CoA) + FAD <=> Trans-Dec-2-enoyl-CoA + FADH2  (cytosol)
   Genes: k141_227_80 or k141_273_72
   MetaNetX MNXR95298

46. 3-hydroxyacyl-CoA dehydrogenase (3-oxodecanoyl-CoA) (HACD4i), EC 1.1.1.211, 1.1.1.35
   (S)-3-Hydroxydecanoyl-CoA + NAD+ => 3-Oxodecanoyl-CoA + H+ + NADH  (cytosol)
   Genes: k141_77_89 or k141_78_91
   Rhea 31187, 31188; KEGG R04743; MetaNetX MNXR100545

47. Acyl-CoA dehydrogenase (hexanoyl-CoA) (ACOAD2f), EC 1.3.99.3
   FAD + Hexanoyl-CoA (n-C6:0CoA) <=> FADH2 + Trans-Hex-2-enoyl-CoA  (cytosol)
   Genes: k141_227_80 or k141_273_72
   MetaNetX MNXR95303

48. 3-hydroxyacyl-CoA dehydratase (3-hydroxyhexanoyl-CoA) (ECOAH2), EC 4.2.1.17, 4.2.1.74
   (S)-3-Hydroxyhexanoyl-CoA <=> H2O + Trans-Hex-2-enoyl-CoA  (cytosol)
   Genes: k141_22_6 or k141_273_75 or k141_64_5 or k141_77_10 or k141_77_89 or k141_78_91
   Rhea 30547, 30548; KEGG R04749; MetaNetX MNXR97886

49. 3-hydroxyacyl-CoA dehydrogenase (3-oxooctanoyl-CoA) (HACD3), EC 1.1.1.211, 1.1.1.35
   3-Oxooctanoyl-CoA + H+ + NADH <=> (S)-3-Hydroxyoctanoyl-CoA + NAD+  (cytosol)
   Genes: k141_77_89 or k141_78_91
   Rhea 31195, 31196; KEGG R04745; MetaNetX MNXR100544

50. 3-hydroxyacyl-CoA dehydrogenase (3-oxooctanoyl-CoA) (HACD3i), EC 1.1.1.211, 1.1.1.35
   (S)-3-Hydroxyoctanoyl-CoA + NAD+ => 3-Oxooctanoyl-CoA + H+ + NADH  (cytosol)
   Genes: k141_77_89 or k141_78_91
   Rhea 31195, 31196; KEGG R04745; MetaNetX MNXR100544

51. Acyl-CoA dehydrogenase (butanoyl-CoA) (ACOAD1f), EC 1.3.3.6, 1.3.8.1, 1.3.8.7, 1.3.99.-, 1.3.99.3
   Butanoyl-CoA + FAD => Crotonoyl-CoA + FADH2  (cytosol)
   Genes: k141_227_80 or k141_273_72
   Rhea 24004, 24005; KEGG R01175; MetaNetX MNXR95302

52. 3-hydroxyacyl-CoA dehydrogenase (3-oxohexanoyl-CoA) (HACD2), EC 1.1.1.211, 1.1.1.35
   3-Oxohexanoyl-CoA + H+ + NADH <=> (S)-3-Hydroxyhexanoyl-CoA + NAD+  (cytosol)
   Genes: k141_77_89 or k141_78_91
   Rhea 31143, 31144; KEGG R04748; MetaNetX MNXR100543

53. 3-hydroxyacyl-CoA dehydrogenase (3-oxohexanoyl-CoA) (HACD2i), EC 1.1.1.211, 1.1.1.35
   (S)-3-Hydroxyhexanoyl-CoA + NAD+ => 3-Oxohexanoyl-CoA + H+ + NADH  (cytosol)
   Genes: k141_77_89 or k141_78_91
   Rhea 31143, 31144; KEGG R04748; MetaNetX MNXR100543

54. 3-hydroxyacyl-CoA dehydrogenase (acetoacetyl-CoA) (HACD1i), EC 1.1.1.35
   (S)-3-Hydroxybutanoyl-CoA + NAD+ => Acetoacetyl-CoA + H+ + NADH  (cytosol)
   Genes: k141_77_89 or k141_78_91
   Rhea 30799, 30800; KEGG R01975; MetaNetX MNXR100541

55. 3-ketoacyl-CoA thiolase (KAT1), EC 2.3.1.9
   Acetoacetyl-CoA + CoA => 2 Acetyl-CoA  (cytosol)
   Genes: k141_128_34 or k141_77_90 or k141_78_90
   Rhea 21036, 21037; KEGG R00238; MetaNetX MNXR95194

56. 3-hydroxyacyl-CoA dehydrogenase (3-oxooctadecanoyl-CoA), peroxisomal (HACD8), EC 1.1.1.35
   3-Oxooctadecanoyl-CoA + H+ + NADH <=> (S)-3-Hydroxyoctadecanoyl-CoA + NAD+  (cytosol)
   Genes: k141_77_89 or k141_78_91
   MetaNetX MNXR100549

57. 3-hydroxyacyl-CoA dehydrogenase (3-oxooctadecanoyl-CoA) (HACD8i), EC 1.1.1.35
   (S)-3-Hydroxyoctadecanoyl-CoA + NAD+ => 3-Oxooctadecanoyl-CoA + H+ + NADH  (cytosol)
   Genes: k141_273_75 or k141_77_89 or k141_78_91
   MetaNetX MNXR100549